Cardiolipin Biosynthesis CL(i-13:0/18:2(9Z,11Z)/19:0/21:0) (SMP0702540)

Organism: Rattus norvegicus
Category: Metabolite Pathway / Metabolic
Propagated by homology from SMP0242167

Description:
Cardiolipin (CL) is an important component of the inner mitochondrial membrane where it constitutes about 20% of the total lipid composition. It is essential for the optimal function of numerous enzymes that are involved in mitochondrial energy metabolism (Wikipedia). Cardiolipin biosynthesis occurs mainly in the mitochondria, but there also exists an alternative synthesis route for CDP-diacylglycerol that takes place in the endoplasmic reticulum. This second route may supplement this pathway. All membrane-localized enzymes are coloured dark green in the image. First, dihydroxyacetone phosphate (or glycerone phosphate) from glycolysis is used by the cytosolic enzyme glycerol-3-phosphate dehydrogenase [NAD(+)] to synthesize sn-glycerol 3-phosphate. Second, the mitochondrial outer membrane enzyme glycerol-3-phosphate acyltransferase esterifies an acyl-group to the sn-1 position of sn-glycerol 3-phosphate to form 1-acyl-sn-glycerol 3-phosphate (lysophosphatidic acid or LPA). Third, the enzyme 1-acyl-sn-glycerol-3-phosphate acyltransferase converts LPA into phosphatidic acid (PA or 1,2-diacyl-sn-glycerol 3-phosphate) by esterifying an acyl-group to the sn-2 position of the glycerol backbone. PA is then transferred to the inner mitochondrial membrane to continue cardiolipin synthesis. Fourth, magnesium-dependent phosphatidate cytidylyltransferase catalyzes the conversion of PA into CDP-diacylglycerol. Fifth, CDP-diacylglycerol--glycerol-3-phosphate 3-phosphatidyltransferase synthesizes phosphatidylglycerophosphate (PGP). Sixth, phosphatidylglycerophosphatase and protein-tyrosine phosphatase dephosphorylates PGP to form phosphatidylglycerol (PG). Last, cardiolipin synthase catalyzes the synthesis of cardiolipin by transferring a phosphatidyl group from a second CDP-diacylglycerol to PG. It requires a divalent metal cation cofactor.

References:
PMID 15057822, PMID 22673903, PMID 15489334, PMID 15632090